One subsystem of Latilactobacillus_curvatus_ELA214062_testmultiplegenomes (TheMEMOLab/SalmonMicrobialGenomeAtlas_SMGA), a genome-scale metabolic model of Latilactobacillus curvatus: 6 reactions and 6 genes.

1. 3-deoxy-D-arabino-heptulosonate 7-phosphate synthetase, EC 2.5.1.54
   D-Erythrose 4-phosphate + H2O + Phosphoenolpyruvate → 2-Dehydro-3-deoxy-D-arabino-heptonate 7-phosphate + phosphate  (cytosol)
   Genes: Latilactobacillus_curvatus_ELA214062__testmultiplegenomes.RAST.CDS.1302

2. 3-dehydroquinate synthase, EC 4.2.3.4
   2-Dehydro-3-deoxy-D-arabino-heptonate 7-phosphate → 3-Dehydroquinate + phosphate  (cytosol)
   Genes: Latilactobacillus_curvatus_ELA214062__testmultiplegenomes.RAST.CDS.1301

3. 3-dehydroquinate dehydratase, irreversible, EC 4.2.1.10
   3-Dehydroquinate → 3-Dehydroshikimate + H2O  (cytosol)
   Genes: Latilactobacillus_curvatus_ELA214062__testmultiplegenomes.RAST.CDS.1487

4. shikimate dehydrogenase, EC 1.1.1.25, 1.1.1.282
   3-Dehydroshikimate + H+ + NADPH ⇌ NADP+ + Shikimate  (cytosol)
   Genes: Latilactobacillus_curvatus_ELA214062__testmultiplegenomes.RAST.CDS.1303

5. shikimate kinase, EC 2.7.1.71
   ATP + Shikimate → ADP + H+ + Shikimate 5-phosphate  (cytosol)
   Genes: Latilactobacillus_curvatus_ELA214062__testmultiplegenomes.RAST.CDS.1300

6. Phenylalanine Transaminase, EC 2.6.1.1, 2.6.1.5, 2.6.1.57
   2-Oxoglutarate + L-phenylalanine ⇌ L-glutamate + keto-phenylpyruvate  (cytosol)
   Genes: Latilactobacillus_curvatus_ELA214062__testmultiplegenomes.RAST.CDS.1103

Subsystem: Phenylalanine metabolism